One subsystem of bin_151 (msysbio/microbetag), a genome-scale metabolic model of an organism or community that the file does not name: 52 reactions.
The model file names no subsystems; reactions are grouped by the subsystem or pathway that their identifiers have in BiGG, VMH, KEGG or MetaCyc, so a group may be only a fragment of its pathway.

1. CO2 transport via diffusion (extracellular to periplasm)
   CO2 [extracellular space] <=> CO2 [periplasm]
   Genes: none (spontaneous)

2. H2O transport via diffusion (extracellular to periplasm)
   H2O [extracellular space] <=> H2O [periplasm]
   Genes: none (spontaneous)

3. Methanol transport via diffusion (extracellular to periplasm)
   Methanol [extracellular space] <=> Methanol [periplasm]
   Genes: none (spontaneous)

4. Ammonia transport via diffusion (extracellular to periplasm)
   Ammonium [extracellular space] <=> Ammonium [periplasm]
   Genes: none (spontaneous)

5. Oxygen transport via diffusion (extracellular to periplasm)
   O2 [extracellular space] <=> O2 [periplasm]
   Genes: none (spontaneous)

Boundary reactions, extracellular space, both ways: 2',3'-Cyclic AMP; 2',3'-Cyclic CMP; 2',3'-Cyclic GMP; 2',3'-Cyclic UMP; Meso-2,6-Diaminoheptanedioate; Acetoacetate; N-Acetyl-D-glucosamine; Cis-Aconitate; Adenine; L-Alanine; N-Acetyl-D-glucosamine(anhydrous)N-Acetylmuramic acid; Butyrate (n-C4:0); Cadmium; L-Carnitine; Cytidine; Ethanol; Iron (Fe3+); Sn-Glycero-3-phosphoethanolamine; D-Galactose; D-Glucuronate; D-Glucose; Glycine betaine; Glycolate; Guanosine; Reduced glutathione; Hexanoate (n-C6:0); Isocitrate; L-Isoleucine; Potassium; L-alanine-L-glutamate; L-Leucine; L-Methionine; Nickel; Nitrate; Ornithine; (R)-Pantothenate; Propionate (n-C3:0); L-Proline; D-Ribose; Selenate; Sulfate; Sucrose; L-Threonine; Trehalose; L-Valine; Xanthine; D-Xylose.

Subsystem: Transport, Outer Membrane Porin